mCADRE_iMiceBrain (BaloniLab/iMiceBrain): Taurine and hypotaurine metabolism
Organism: Mus musculus
5 reactions and 5 genes.

reaction | equation | compartment | EC | gene rule | PMID
CYSO: Cysteine oxidase | Oxygen + L-Cysteine => 2 H+ + 3-Sulfino-L-Alanine | cytoplasm | 1.13.11.20 | Cdo1 | -
3SALACBOXL_cho: 3-Sulfino-L-alanine carboxy-lyase | 2 H+ + 3-Sulfino-L-Alanine => CO2 + Hypotaurine | cytoplasm | 4.1.1.29 | Csad or Gad1 or Gad2 | -
r0381: Hypotaurine:NAD+ oxidoreductase Taurine and hypotaurine metabolism EC:1.8.1.3 | H2O + NAD+ + Hypotaurine <=> H+ + NADH + Taurine | cytoplasm | - | - | -
LCYSTCBOXL: 3-Sulfoalanine carboxy-lyase | H+ + L-Cysteic Acid => CO2 + Taurine | cytoplasm | 4.1.1.15, 4.1.1.29 | Csad or Gad1 or Gad2 | -
CYSAMO_cho: Cysteamine oxygenase | Oxygen + Cysteamine => H+ + Hypotaurine | cytoplasm | 1.13.11.19 | Ado | -

Genes: Csad, Gad1, Gad2, Cdo1, Ado